One subsystem of AGORA2 Enterococcus faecalis F1, a genome-scale metabolic model of Enterococcus faecalis F1, version 2.01: 11 reactions and 13 genes.

1. adenylsuccinate lyase, EC 4.3.2.2
   N6-(1,2-Dicarboxyethyl)-AMP ⇌ AMP + Fumarate  (cytosol)
   Genes: WO1_RS14195

2. adenylosuccinate lyase, EC 4.3.2.2
   (S)-2-[5-Amino-1-(5-phospho-D-ribosyl)imidazole-4-carboxamido]succinate ⇌ 5-Amino-1-(5-Phospho-D-ribosyl)imidazole-4-carboxamide + Fumarate  (cytosol)
   Genes: WO1_RS14195

3. Phosphoribosylaminoimidazolecarboxamide Formyltransferase, EC 2.1.2.3
   10-Formyltetrahydrofolate + 5-Amino-1-(5-Phospho-D-ribosyl)imidazole-4-carboxamide ⇌ 5-Formamido-1-(5-phospho-D-ribosyl)imidazole-4-carboxamide + 5,6,7,8-Tetrahydrofolate  (cytosol)
   Genes: 1169297.3.1752_12.peg

4. IMP Cyclohydrolase, EC 2.1.2.3, 3.5.4.10
   H2O + IMP ⇌ 5-Formamido-1-(5-phospho-D-ribosyl)imidazole-4-carboxamide  (cytosol)
   Genes: 1169297.3.1752_12.peg

5. Glutamine Phosphoribosyldiphosphate Amidotransferase, EC 2.4.2.14
   L-glutamine + H2O + 5-Phospho-alpha-D-ribose 1-diphosphate → L-glutamate + Diphosphate + 5-Phospho-beta-D-ribosylamine  (cytosol)
   Genes: 1169297.3.1755.peg

6. phosphoribosylglycinamide synthetase, EC 6.3.4.13
   ATP + Glycine + 5-Phospho-beta-D-ribosylamine → ADP + N1-(5-Phospho-D-ribosyl)glycinamide + H+ + phosphate  (cytosol)
   Genes: 1169297.3.1751.peg

7. phosphoribosylglycinamide formyltransferase, irreversible, EC 2.1.2.2
   10-Formyltetrahydrofolate + N1-(5-Phospho-D-ribosyl)glycinamide → N2-Formyl-N1-(5-phospho-D-ribosyl)glycinamide + H+ + 5,6,7,8-Tetrahydrofolate  (cytosol)
   Genes: 1169297.3.1753_3.peg

8. Phosphoribosylformylglycinamidine Synthase, EC 6.3.5.3
   ATP + N2-Formyl-N1-(5-phospho-D-ribosyl)glycinamide + L-glutamine + H2O → ADP + 2-(Formamido)-N1-(5-phospho-D-ribosyl)acetamidine + L-glutamate + H+ + phosphate  (cytosol)
   Genes: 1169297.3.1756_5.peg or 1169297.3.1757_6.peg or 1169297.3.1758_7.peg

9. phosphoribosylaminoimidazole synthase, EC 6.3.3.1
   ATP + 2-(Formamido)-N1-(5-phospho-D-ribosyl)acetamidine → ADP + 5-amino-1-(5-phospho-D-ribosyl)imidazole + 2 H+ + phosphate  (cytosol)
   Genes: 1169297.3.1754_8.peg

10. Phosphoribosylaminoimidazole carboxylase, EC 4.1.1.21
   5-amino-1-(5-phospho-D-ribosyl)imidazole + ATP + Bicarbonate → 5-amino-1-(5-phospho-D-ribosyl)imidazole-4-carboxylate + ADP + H+ + phosphate  (cytosol)
   Genes: 1169297.3.1760_9.peg or 1169297.3.1761_22.peg or 1169297.3.2076_9.peg

11. phosphoribosylaminoimidazolesuccinocarboxamide synthase, EC 6.3.2.6
   5-amino-1-(5-phospho-D-ribosyl)imidazole-4-carboxylate + L-aspartate + ATP → (S)-2-[5-Amino-1-(5-phospho-D-ribosyl)imidazole-4-carboxamido]succinate + ADP + H+ + phosphate  (cytosol)
   Genes: 1169297.3.1759_10.peg

Subsystem: Purine synthesis